Terpenoid backbone biosynthesis in Homo sapiens
Subsystem of Generic genome-scale metabolic model of Homo sapiens (QuantitativeBiology/ai-hackathon-humangem), a genome-scale metabolic model of Homo sapiens. It holds 18 reactions and 15 genes.

1. 3-hydroxy-3-methylglutaryl-CoA synthase (acetoacetyl-CoA), EC 2.3.3.10
   acetoacetyl-CoA + acetyl-CoA + H2O → CoA + H+ + HMG-CoA  (mitochondria)
   Genes: HMGCS2
   Evidence: PMID 11479731, 11087424, 11108725, 1358203, 7893153

2. decaprenyl diphosphate synthase (farnesyl-PP), EC 2.5.1.91
   farnesyl-PP + 7 isopentenyl-pPP → all-trans-decaprenyl-diphosphate + 7 PPi  (cytosol)
   Genes: PDSS1 or PDSS2

3. solanesyl-diphosphate:4-hydroxybenzoate nonaprenyltransferase, EC 2.5.1.39
   4-hydroxybenzoate + all-trans-decaprenyl-diphosphate → 3-decaprenyl-4-hydroxybenzoate + PPi  (mitochondria)
   Genes: COQ2

4. coenzyme Q6, monooxygenase (3-decaprenyl-4-hydroxybenzoate), EC 1.14.13.-
   3-decaprenyl-4-hydroxybenzoate + H+ + NADPH + O2 → 3,4-dihydroxy-5-all-trans-decaprenylbenzoate + H2O + NADP+  (mitochondria)
   Genes: COQ6

5. coenzyme Q3, methyltransferase (3,4-dihydroxy-5-all-trans-decaprenylbenzoate), EC 2.1.1.114
   3,4-dihydroxy-5-all-trans-decaprenylbenzoate + SAM → 3-methoxy-4-hydroxy-5-all-trans-decaprenylbenzoate + H+ + SAH  (mitochondria)
   Genes: COQ3

6. 3-methoxy-4-hydroxy-5-all-trans-decaprenylbenzoate decarboxylation, EC 4.1.1.-
   3-methoxy-4-hydroxy-5-all-trans-decaprenylbenzoate + H+ → 2-methoxy-6-(all-trans-decaprenyl)phenol + CO2  (mitochondria)

7. coenzyme Q6, monooxygenase (2-methoxy-6-(all-trans-decaprenyl)phenol), EC 1.14.13.-
   2-methoxy-6-(all-trans-decaprenyl)phenol + H+ + NADPH + O2 → 2-methoxy-6-all trans-decaprenyl-2-methoxy-1,4-benzoquinol + H2O + NADP+  (mitochondria)
   Genes: COQ6

8. coenzyme Q5, methyltransferase (2-methoxy-6-all trans...), EC 2.1.1.201
   2-methoxy-6-all trans-decaprenyl-2-methoxy-1,4-benzoquinol + SAM → 6-methoxy-3-methyl-2-all-trans-decaprenyl-1,4-benzoquinol + H+ + SAH  (mitochondria)
   Genes: COQ5

9. coenzyme Q7, hydroxylase, EC 1.14.-.-
   6-methoxy-3-methyl-2-all-trans-decaprenyl-1,4-benzoquinol + H+ + NADPH + O2 → 3-demethylubiquinol-10 + H2O + NADP+  (mitochondria)
   Genes: COQ7

10. coenzyme Q3, methyltransferase (3-demethylubiquinol-10), EC 2.1.1.64
   3-demethylubiquinol-10 + SAM → H+ + SAH + ubiquinol  (mitochondria)
   Genes: COQ3

11. S-(2E,6E)-farnesyl-L-cysteine oxidase, EC 1.8.3.5, 1.8.3.6
   farnesylcysteine + H2O + O2 → 2-trans,6-trans-farnesal + cysteine + H2O2  (cytosol)
   Genes: PCYOX1

12. [protein] to [protein]-L-cysteine conversion
   [protein] + cysteine → [protein]-L-cysteine + H2O  (cytosol)

13. farnesyl-diphosphate:protein-cysteine farnesyltransferase, EC 2.5.1.58
   [protein]-L-cysteine + farnesyl-PP → PPi + S-farnesyl-protein  (cytosol)
   Genes: FNTA and FNTB

14. CAAX protease, EC 3.4.22.-
   H2O + S-farnesyl-protein → [protein C terminal]-S-farnesyl-L-cysteine + protein N terminal  (cytosol)
   Genes: ZMPSTE24

15. isoprenylcysteine carboxyl methyltransferase, EC 2.1.1.100
   [protein C terminal]-S-farnesyl-L-cysteine + SAM → [protein C terminal]-S-farnesyl-L-cysteine-methyl ester + SAH  (cytosol)
   Genes: ICMT

16. [protein C terminal]-S-farnesyl-L-cysteine-methyl ester hydrolysis
   [protein C terminal]-S-farnesyl-L-cysteine-methyl ester + H2O → protein C terminal + S-[(2E,6E)-farnesyl]-L-cysteine methyl ester  (cytosol)

17. NADH:phylloquinone oxidoreductase, EC 1.6.5.2
   H+ + NADH + phylloquinone → NAD+ + phylloquinol  (cytosol)
   Genes: NQO1

18. MAR20098, EC 2.5.1.87
   farnesyl-PP + 5 isopentenyl-pPP → dehydrodolichol-diphosphate + 5 PPi  (endoplasmic reticulum)
   Genes: DHDDS

Genes: HMGCS2, PDSS1, PDSS2, COQ2, COQ6, COQ3, COQ5, COQ7, FNTA, FNTB, ZMPSTE24, ICMT, PCYOX1, NQO1, DHDDS